Fructose and mannose metabolism in Escherichia coli cloneA i1
Subsystem of AGORA2 Escherichia coli cloneA i1, a genome-scale metabolic model of Escherichia coli cloneA i1, version 2.01. It holds 28 reactions and 54 genes.

- D-Allose + ATP <-> ADP + D-Allose 6-phosphate + H+ in the cytosol. ATP:D-allose 6-phosphotransferase, encoded by WP_000291309.1.
- 2-(alpha-D-Mannosyl)-3-phosphoglycerate + H2O <-> H+ + 2(alpha-D-Mannosyl)-D-glycerate + phosphate in the cytosol. alpha-D-mannosyl-3-phosphoglycerate phosphohydrolase, encoded by WP_000213425.1.
- beta-D-Fructose 2-phosphate + H2O <-> D-Fructose + H+ + phosphate in the cytosol. D-Fructose 2-phosphate phosphatase, encoded by WP_024251958.1.
- ATP + D-Fructose -> ADP + D-Fructose 6-phosphate + H+ in the cytosol. Hexokinase (D-Fructose:ATP) (EC 2.7.1.1, 2.7.1.4), no gene assigned.
- ADP + D-Fructose 6-phosphate <-> AMP + D-Fructose 1,6-bisphosphate + H+ in the cytosol. ADP:D-fructose-6-phosphate 1-phosphotransferase, encoded by WP_001363089.1 or WP_000350265.1 or WP_001361088.1 or I01_RS00520 or I01_RS03185.
- D-Mannitol 1-phosphate + NAD+ <-> D-Fructose 6-phosphate + H+ + NADH in the cytosol. mannitol-1-phosphate 5-dehydrogenase (EC 1.1.1.17), encoded by (WP_001363068.1 or I01_RS03935 or WP_071526771.1) or (WP_001363068.1 or WP_071526771.1 or I01_RS03935).
- D-Mannose 6-phosphate <-> D-Fructose 6-phosphate in the cytosol. Mannose-6-Phosphate Isomerase (EC 5.3.1.8), encoded by I01_RS13925 or I01_RS11650 or WP_001170646.1.
- NAD+ + D-Sorbitol 6-phosphate <-> D-Fructose 6-phosphate + H+ + NADH in the cytosol. sorbitol-6-phosphate dehydrogenase (EC 1.1.1.140), encoded by (WP_001195435.1 or I01_RS08540 or I01_RS01915) or (I01_RS08540 or I01_RS01915 or WP_001195435.1).
- ATP + D-Fructose -> ADP + D-Fructose 1-phosphate + H+ in the cytosol. Ketohexokinase (EC 2.7.1.3), encoded by I01_RS02120.
- D-Fructose 1-phosphate <-> Dihydroxyacetone phosphate + D-Glyceraldehyde in the cytosol. D-Fructose 1-Phosphate D-Glyceraldehyde-3-Phosphate-Lyase (EC 4.1.2.13), encoded by I01_RS07480 or WP_000440772.1.
- L-Fuculose 1-phosphate <-> Dihydroxyacetone phosphate + (S)-lactaldehyde in the cytosol. L-fuculose 1-phosphate aldolase (EC 4.1.2.17), encoded by I01_RS08110 or I01_RS06135.
- L-Rhamnulose 1-phosphate <-> Dihydroxyacetone phosphate + (S)-lactaldehyde in the cytosol. Rhamnulose-1-phosphate aldolase (EC 4.1.2.19), encoded by WP_001179744.1 or I01_RS02485.
- D-glucose <-> D-Fructose in the cytosol. xylose isomerase (EC 5.3.1.5), encoded by (I01_RS04070 or WP_001149592.1) or (WP_000789981.1 or I01_RS01890).
- ATP + Erythritol <-> ADP + D-Erythritol 4-phosphate in the cytosol. ATP:erythritol 4-phosphotransferase, encoded by I01_RS02370 or WP_000136788.1.
- beta-D-fructofuranose 2,6-bisphosphate(4-) + H2O -> D-Fructose 6-phosphate + phosphate in the cytosol. Fructose-2, 6-Bisphosphate 2-Phosphatase (EC 3.1.3.46), encoded by I01_RS02275 or I01_RS02290 or I01_RS18655 or I01_RS02285.
- L-fucose <-> L-fuculose in the cytosol. L-fucose isomerase (EC 5.3.1.25), encoded by WP_000724161.1 or I01_RS08100.
- ATP + L-fuculose -> ADP + L-Fuculose 1-phosphate + H+ in the cytosol. L-fuculokinase (EC 2.7.1.51), encoded by (I01_RS08095 or WP_000808350.1) or WP_001171675.1.
- ATP + L-fucose -> ADP + L-Fucose 1-phosphate + H+ in the cytosol. Fucokinase (EC 2.7.1.52), encoded by I01_RS10915 or WP_000091263.1.
- ATP + D-Mannose -> ADP + H+ + D-Mannose 6-phosphate in the cytosol. Hexokinase (D-Mannose:ATP) (EC 2.7.1.1, 2.7.1.7), no gene assigned.
- D-Mannose 1-phosphate <-> D-Mannose 6-phosphate in the cytosol. Phosphomannomutase (EC 5.4.2.8), encoded by I01_RS11655.
- GDP + H+ + D-Mannose 1-phosphate -> GDP-alpha-D-mannose(2-) + phosphate in the cytosol. Mannose-1-Phosphate Guanylyltransferase (GDP) (EC 2.7.7.22), encoded by I01_RS11650 or I01_RS11650.
- GDP-alpha-D-mannose(2-) -> GDP-4-dehydro-6-deoxy-alpha-D-mannose(2-) + H2O in the cytosol. GDP-D-Mannose Dehydratase (EC 4.2.1.47), encoded by I01_RS11630 or WP_000048190.1.
- GDP-4-dehydro-6-deoxy-alpha-D-mannose(2-) + H+ + NADPH -> GDP-L-fucose(2-) + NADP+ in the cytosol. GDP-L-Fucose Synthase (EC 1.1.1.271), encoded by I01_RS11635.
- H2O + mannotriose (beta-1,4) <-> D-Galactose + Melibiose in the cytosol. Alpha-galactosidase (EC 3.2.1.22), encoded by I01_RS01350.
- H2O + D-Mannitol 1-phosphate -> D-Mannitol + phosphate in the cytosol. mannitol 1 phosphatase, encoded by I01_RS16585.
- ATP + L-Rhamnulose -> ADP + H+ + L-Rhamnulose 1-phosphate in the cytosol. rhamnulokinase (EC 2.7.1.5), encoded by I01_RS02480 or WP_000144110.1.
- H2O + NAD+ + Salicylaldehyde <-> 2 H+ + NADH + Salicylic acid, o-Hydroxybenzoic acid in the cytosol. salicylaldehyde:NAD+ oxidoreductase, encoded by WP_001289178.1 or I01_RS04765 or WP_000799948.1.
- NADPH + L-Sorbose 1-phosphate <-> NADP+ + D-Sorbitol 6-phosphate in the cytosol. L-sorbose 1-phosphate reductase (EC 1.1.1.-), encoded by WP_000853190.1 or I01_RS01940.